One subsystem of AGORA2 Escherichia coli 8 0569, a genome-scale metabolic model of Escherichia coli 8 0569, version 2.01: 26 reactions and 52 genes.

1. D-Fructose 2-phosphate phosphatase
   beta-D-Fructose 2-phosphate + Water <-> D-Fructose + proton + hydrogenphosphate  (cytosol)
   Genes: WP_001373522.1

2. Hexokinase (D-Fructose:ATP), EC 2.7.1.1, 2.7.1.4
   ATP + D-Fructose -> ADP + D-Fructose 6-phosphate + proton  (cytosol)

3. ADP:D-fructose-6-phosphate 1-phosphotransferase
   ADP + D-Fructose 6-phosphate <-> AMP + D-Fructose 1,6-bisphosphate + proton  (cytosol)
   Genes: WP_001300603.1 or BC17_RS03335 or WP_000621656.1

4. mannitol-1-phosphate 5-dehydrogenase, EC 1.1.1.17
   D-Mannitol 1-phosphate + Nicotinamide adenine dinucleotide <-> D-Fructose 6-phosphate + proton + Nicotinamide adenine dinucleotide - reduced  (cytosol)
   Genes: (WP_014640693.1 or WP_071524900.1 or WP_071524921.1 or WP_071524870.1 or WP_000645420.1 or WP_071524622.1 or BC17_RS04095) or (WP_071524900.1 or WP_014640693.1 or WP_000645420.1 or WP_071524622.1 or BC17_RS04095 or WP_071524921.1 or WP_071524870.1)

5. Mannose-6-Phosphate Isomerase, EC 5.3.1.8
   D-Mannose 6-phosphate <-> D-Fructose 6-phosphate  (cytosol)
   Genes: BC17_RS12255 or WP_001170664.1 or BC17_RS14245 or BC17_RS12175

6. sorbitol-6-phosphate dehydrogenase, EC 1.1.1.140
   Nicotinamide adenine dinucleotide + D-Sorbitol 6-phosphate <-> D-Fructose 6-phosphate + proton + Nicotinamide adenine dinucleotide - reduced  (cytosol)
   Genes: BC17_RS08390 or BC17_RS08390

7. Ketohexokinase, EC 2.7.1.3
   ATP + D-Fructose -> ADP + D-Fructose 1-phosphate + proton  (cytosol)
   Genes: BC17_RS02305

8. D-Fructose 1-Phosphate D-Glyceraldehyde-3-Phosphate-Lyase, EC 4.1.2.13
   D-Fructose 1-phosphate <-> Dihydroxyacetone phosphate + D-Glyceraldehyde  (cytosol)
   Genes: BC17_RS07365 or WP_000440781.1

9. L-fuculose 1-phosphate aldolase, EC 4.1.2.17
   L-Fuculose 1-phosphate <-> Dihydroxyacetone phosphate + (S)-lactaldehyde  (cytosol)
   Genes: BC17_RS07965 or BC17_RS06375

10. Rhamnulose-1-phosphate aldolase, EC 4.1.2.19
   L-Rhamnulose 1-phosphate <-> Dihydroxyacetone phosphate + (S)-lactaldehyde  (cytosol)
   Genes: BC17_RS02650 or WP_001179745.1

11. Triokinase, EC 2.7.1.28
   ATP + D-Glyceraldehyde -> ADP + Glyceraldehyde 3-phosphate + proton  (cytosol)
   Genes: WP_001333621.1 or BC17_RS19010

12. xylose isomerase, EC 5.3.1.5
   D-glucose <-> D-Fructose  (cytosol)
   Genes: (WP_001149591.1 or BC17_RS04270) or (WP_000789986.1 or BC17_RS02080)

13. ATP:erythritol 4-phosphotransferase
   ATP + Erythritol <-> ADP + D-Erythritol 4-phosphate  (cytosol)
   Genes: WP_000136788.1 or BC17_RS02525

14. Fructose-2, 6-Bisphosphate 2-Phosphatase, EC 3.1.3.46
   beta-D-fructofuranose 2,6-bisphosphate(4-) + Water -> D-Fructose 6-phosphate + hydrogenphosphate  (cytosol)
   Genes: BC17_RS19285

15. L-fucose isomerase, EC 5.3.1.25
   L-fucose <-> L-fuculose  (cytosol)
   Genes: WP_000724153.1 or BC17_RS07955

16. L-fuculokinase, EC 2.7.1.51
   ATP + L-fuculose -> ADP + L-Fuculose 1-phosphate + proton  (cytosol)
   Genes: BC17_RS07950 or WP_000808392.1

17. Fucokinase, EC 2.7.1.52
   ATP + L-fucose -> ADP + L-Fucose 1-phosphate + proton  (cytosol)
   Genes: BC17_RS11545 or WP_000091263.1

18. Hexokinase (D-Mannose:ATP), EC 2.7.1.1, 2.7.1.7
   ATP + D-Mannose -> ADP + proton + D-Mannose 6-phosphate  (cytosol)

19. Mannose-1-Phosphate Guanylyltransferase (GDP), EC 2.7.7.22
   GDP + proton + D-Mannose 1-phosphate -> GDP-alpha-D-mannose(2-) + hydrogenphosphate  (cytosol)
   Genes: (BC17_RS12255 or BC17_RS12175) or (BC17_RS12255 or BC17_RS12175)

20. GDP-D-Mannose Dehydratase, EC 4.2.1.47
   GDP-alpha-D-mannose(2-) -> GDP-4-dehydro-6-deoxy-alpha-D-mannose(2-) + Water  (cytosol)
   Genes: BC17_RS12245 or BC17_RS12155 or WP_000169624.1 or WP_000048190.1

21. GDP-L-Fucose Synthase, EC 1.1.1.271
   GDP-4-dehydro-6-deoxy-alpha-D-mannose(2-) + proton + Nicotinamide adenine dinucleotide phosphate - reduced -> GDP-L-fucose(2-) + Nicotinamide adenine dinucleotide phosphate  (cytosol)
   Genes: BC17_RS12250 or BC17_RS12160

22. Alpha-galactosidase (EC 3.2.1.22)
   Water + mannotriose (beta-1,4) <-> D-Galactose + Melibiose  (cytosol)
   Genes: BC17_RS01610

23. mannitol 1 phosphatase
   Water + D-Mannitol 1-phosphate -> D-Mannitol + hydrogenphosphate  (cytosol)
   Genes: BC17_RS17105

24. L-rhamnose isomerase, EC 5.3.1.14
   L-Rhamnose <-> L-Rhamnulose  (cytosol)
   Genes: (BC17_RS02645 or WP_001373661.1) or (BC17_RS02645 or WP_001373661.1)

25. rhamnulokinase, EC 2.7.1.5
   ATP + L-Rhamnulose -> ADP + proton + L-Rhamnulose 1-phosphate  (cytosol)
   Genes: WP_000144059.1 or BC17_RS02640

26. salicylaldehyde:NAD+ oxidoreductase
   Water + Nicotinamide adenine dinucleotide + Salicylaldehyde <-> 2 proton + Nicotinamide adenine dinucleotide - reduced + Salicylic acid, o-Hydroxybenzoic acid  (cytosol)
   Genes: BC17_RS04900 or WP_000799956.1

Genes: WP_001300603.1, BC17_RS03335, WP_000621656.1, WP_001373522.1, WP_000136788.1, BC17_RS02525, BC17_RS07365, WP_000440781.1, BC17_RS19285, WP_000724153.1, BC17_RS07955, BC17_RS07950, WP_000808392.1, BC17_RS07965, BC17_RS06375, BC17_RS11545, WP_000091263.1, BC17_RS12250, BC17_RS12160, BC17_RS12245, BC17_RS12155, WP_000169624.1, WP_000048190.1, BC17_RS02305, WP_014640693.1, WP_071524900.1, WP_071524921.1, WP_071524870.1, WP_000645420.1, WP_071524622.1, BC17_RS04095, BC17_RS12255, BC17_RS12175, WP_001170664.1, BC17_RS14245, BC17_RS01610, BC17_RS17105, BC17_RS02645, WP_001373661.1, WP_000144059.1, BC17_RS02640, BC17_RS02650, WP_001179745.1, BC17_RS08390, BC17_RS04900, WP_000799956.1, WP_001333621.1, BC17_RS19010, WP_001149591.1, BC17_RS04270, WP_000789986.1, BC17_RS02080

Subsystem: Fructose and mannose metabolism